Generic genome-scale metabolic model of Homo sapiens (QuantitativeBiology/ai-hackathon-humangem): Ether lipid metabolism
Organism: Homo sapiens
16 reactions and 42 genes.

reaction | equation | compartment | EC | gene rule | PMID
formate dehydrogenase (palmitoyl-CoA) | 2 H+ + 2 NADPH + palmitoyl-CoA => CoA + hexadecanol + 2 NADP+ | peroxisome | 1.17.1.9 | FAR2 or FAR1 | 15220348
glyceronephosphate O-acyltransferase (1-palmitoyl-dihydroxyacetone-phosphate) | 1-palmitoyl-dihydroxyacetone-phosphate + hexadecanol => GO3P + H+ + palmitate | peroxisome | 2.3.1.42 | GNPAT | 10215861, 10692424, 10415121
glyceronephosphate O-acyltransferase (DHAP) | DHAP + palmitoyl-CoA => 1-palmitoyl-dihydroxyacetone-phosphate + CoA | peroxisome | 2.3.1.42 | GNPAT | 10215861, 9536089, 11237722, 8186247
glyceronephosphate O-acyltransferase (GO3P) | GO3P + H+ + NADPH => 1-hexadecylglycerol-3-phosphate + NADP+ | cytosol | 2.3.1.42 | GNPAT | 2335525
1-Alkyl-2-acyl-sn-glycero-3-phosphate phosphohydrolase | 2-acyl-1-alkyl-sn-glycero-3-phosphate + H2O => 1-alkyl-2-acylglycerol + Pi | cytosol | 3.1.3.4 | PLPP1 or LPIN2 or PLPPR2 or PLPPR4 or PLPPR3 or LPIN3 or LPIN1 or PLPP2 or PLPP5 or PLPP3 or PLPP4 | -
diacylglycerol cholinephosphotransferase (1-alkyl-2-acylglycerol) | 1-alkyl-2-acylglycerol + CDP-choline => 1-radyl-2-acyl-sn-glycero-3-phosphocholine + CMP + H+ | cytosol | 2.7.8.2 | CHPT1 or CEPT1 | -
plasmanylcholine 2-acylhydrolase | 1-radyl-2-acyl-sn-glycero-3-phosphocholine + H2O => 1-organyl-2-lyso-sn-glycero-3-phosphocholine + H+ + fatty acid pool | cytosol | 3.1.1.4 | PLA2G10 or PLA2G3 or PLA2G4C or PLA2G4A or PLA2G2D or PLA2G12A or PLA2G5 or PLA2G2F or PLA2G4D or PLB1 or PLA2G4F or PLA2G1B or PLAAT3 or PLA2G6 or PLA2G4E or PLA2G2A or PLA2G2E or PLA2G4B | -
Acyl-CoA:1-alkyl-sn-glycero-3-phosphocholine O-acyltransferase | 1-organyl-2-lyso-sn-glycero-3-phosphocholine + acyl-CoA pool => 1-radyl-2-acyl-sn-glycero-3-phosphocholine + CoA | cytosol | 2.3.1.23 | LPCAT2 or LPCAT3 or LPCAT1 or LPCAT4 | -
ethanolaminephosphotransferase (1-alkenyl-2-acylglycerol) | 1-alkenyl-2-acylglycerol + CDP-ethanolamine <=> CMP + H+ + O-1-alk-1-enyl-2-acyl-sn-glycero-3-phosphoethanolamine | cytosol | 2.7.8.1 | CEPT1 or SELENOI | -
plasmenylethanolamine 2-acylhydrolase | H2O + O-1-alk-1-enyl-2-acyl-sn-glycero-3-phosphoethanolamine => 1-(1-alkenyl)-sn-glycero-3-phosphoethanolamine + H+ + fatty acid pool | cytosol | 3.1.1.4 | PLA2G10 or PLA2G3 or PLA2G4C or PLA2G4A or PLA2G2D or PLA2G12A or PLA2G5 or PLA2G2F or PLA2G4D or PLB1 or PLA2G4F or PLA2G1B or PLAAT3 or PLA2G6 or PLA2G4E or PLA2G2A or PLA2G2E or PLA2G4B | -
Acyl-CoA:1-alkenylglycerophosphoethanolamine O-acyltransferase | 1-(1-alkenyl)-sn-glycero-3-phosphoethanolamine + acyl-CoA pool => CoA + O-1-alk-1-enyl-2-acyl-sn-glycero-3-phosphoethanolamine | cytosol | 2.3.1.23 | LPCAT2 or LPCAT3 or LPCAT1 or LPCAT4 | -
phospholipase D (O-1-alk-1-enyl-2-acyl-sn-glycero-3-phosphoethanolamine) | H2O + O-1-alk-1-enyl-2-acyl-sn-glycero-3-phosphoethanolamine => 2-acyl-1-(1-alkenyl)-sn-glycero-3-phosphate + ethanolamine + H+ | cytosol | 3.1.4.4 | PLD1 or PLD2 | -
Lysoplasmalogen ethanolamine phosphohydrolase | 1-(1-alkenyl)-sn-glycero-3-phosphoethanolamine + H2O => 1-(1-alkenyl)-sn-glycerol + ethanolamine-phosphate + H+ | cytosol | 3.1.4.38 | - | -
1-(1-Alkenyl)-sn-glycero-3-phosphoethanolamine ethanolaminehydrolase | 1-(1-alkenyl)-sn-glycero-3-phosphoethanolamine + H+ + H2O => 1-(1-alkenyl)-sn-glycero-3-phosphate + ethanolamine | cytosol | 3.1.4.39 | ENPP2 | -
CDP-choline:1-alkyl-2-acetylglycerol cholinephosphotransferase | 1-alkyl-2-acetyl-sn-glycerol + CDP-choline <=> 2-acetyl-1-alkyl-sn-glycero-3-phosphocholine + CMP + H+ | cytosol | 2.7.8.2 | CHPT1 or CEPT1 | -
fatty acyl-CoA reduction | 2 H+ + 2 NADPH + acyl-CoA pool => CoA + 2 NADP+ + Hydroxy Alkyl Chain | peroxisome | 1.2.1.84 | FAR2 or FAR1 | -

Genes: FAR2, FAR1, GNPAT, PLPP1, LPIN2, PLPPR2, PLPPR4, PLPPR3, LPIN3, LPIN1, PLPP2, PLPP5, PLPP3, PLPP4, CHPT1, CEPT1, LPCAT2, LPCAT3, LPCAT1, LPCAT4, PLA2G10, PLA2G3, PLA2G4C, PLA2G4A, PLA2G2D, PLA2G12A, PLA2G5, PLA2G2F, PLA2G4D, PLB1, PLA2G4F, PLA2G1B, PLAAT3, PLA2G6, PLA2G4E, PLA2G2A, PLA2G2E, PLA2G4B, SELENOI, PLD1, PLD2, ENPP2